One subsystem of SRR22360815_bin.18 (ParkinsonLab/Chicken_microbiome), a genome-scale metabolic model of an organism or community that the file does not name: 9 reactions and 7 genes.
The model file names no subsystems; reactions are grouped by the subsystem or pathway that their identifiers have in BiGG, VMH, KEGG or MetaCyc, so a group may be only a fragment of its pathway.

- Phosphoenolpyruvate + UDP-N-acetylglucosamine → Phosphate + UDP-N-acetylglucosamine enolpyruvate in the cytosol. Phosphoenolpyruvate:UDP-N-acetyl-D-glucosamine 1-carboxyvinyl-transferase (EC 2.5.1.7), encoded by k141_113434_11004_12248.
- H+ + UDP-N-acetylglucosamine enolpyruvate + NADH → NAD + UDP-MurNAc in the cytosol. UDP-N-acetylmuramate:NADP+ oxidoreductase (EC 1.3.1.98, 1.1.1.158), encoded by k141_116808_6740_7570.
- ATP + L-Alanine + UDP-MurNAc → Phosphate + H+ + ADP + UDP-N-acetylmuramoyl-L-alanine in the cytosol. UDP-N-acetylmuramate:L-alanine ligase (ADP-forming) (EC 6.3.2.8), encoded by k141_45931_1443_184.
- ATP + D-Glutamate + UDP-N-acetylmuramoyl-L-alanine → Phosphate + H+ + ADP + UDP-N-acetylmuramoyl-L-alanyl-D-glutamate in the cytosol. UDP-N-acetylmuramoyl-L-alanine:D-glutamate ligase(ADP-forming) (EC 6.3.2.9), encoded by k141_67121_1404_2798.
- ATP + UDP-N-acetylmuramoyl-L-alanyl-D-glutamate + L-Lysine → Phosphate + H+ + ADP + UDP-N-acetylmuramoyl-L-alanyl-D-glutamyl-L-lysine in the cytosol. UDP-N-acetylmuramoyl-L-alanyl-D-glutamate:L-lysine gamma-ligase (ADP-forming) (EC 6.3.2.7), encoded by k141_47852_1145_2569.
- ATP + Ala-Ala + UDP-N-acetylmuramoyl-L-alanyl-D-glutamyl-L-lysine → Phosphate + H+ + ADP + UDP-N-acetylmuramoyl-L-alanyl-D-glutamyl-L-lysyl-D-alanyl-D-alanine in the cytosol. UDP-N-acetylmuramoyl-L-alanyl-D-glutamyl-L-lysine:alanyl-D-alanine ligase (ADP-forming) (EC 6.3.2.10), encoded by k141_2624_4816_6090.
- H+ + UDP-N-acetylglucosamine enolpyruvate + NADPH → NADP + UDP-MurNAc in the cytosol. UDP-N-acetylmuramate:NADP+ oxidoreductase (EC 1.3.1.98, 1.1.1.158), encoded by k141_116808_6740_7570.
- ATP + 2 D-Alanine → Phosphate + H+ + ADP + Ala-Ala in the cytosol. D-AlanineD-Alanine ligase (ADP-forming) (EC 6.3.2.4), encoded by k141_128282_8761_7676.
- ATP + Ala-Ala + UDP-N-acetylmuramoyl-L-alanyl-D-gamma-glutamyl-meso-2-6-diaminopimelate → Phosphate + H+ + ADP + UDP-N-acetylmuramoyl-L-alanyl-D-glutamyl-6-carboxy-L-lysyl-D-alanyl- D-alanine in the cytosol. UDP-N-acetylmuramoyl-L-alanyl-D-glutamyl-meso-2,6-diaminoheptanedioate:D-alanyl-D-alanine ligase(ADP-forming) (EC 6.3.2.10), encoded by k141_2624_4816_6090.

Genes: k141_113434_11004_12248, k141_128282_8761_7676, k141_67121_1404_2798, k141_47852_1145_2569, k141_116808_6740_7570, k141_45931_1443_184, k141_2624_4816_6090

Subsystem: UDP-N-acetylmuramoyl-pentapeptide biosynthesis II (lysine-containing)